S53_minglc_871_04-11-2021 (andreas-wagner-uzh/community-assembly-2022): Lysine degradation
Organism: an organism or community that the file does not name
3 reactions.
The model file names no subsystems; reactions are grouped by the subsystem or pathway that their identifiers have in BiGG, VMH, KEGG or MetaCyc, so a group may be only a fragment of its pathway.

reaction | equation | compartment | EC | gene rule | PMID
R01171: Butanoyl-CoA:(acceptor) 2,3-oxidoreductase | NAD + btcoa <=> NADH + H+ + b2coa | cytosol | - | - | -
R02204: L-Pipecolate:oxygen 1,6-oxidoreductase | O2 + L-Pipecolate => H2O2 + delta1-Piperideine-6-L-carboxylate | cytosol | - | - | -
R04175: 6-Amino-2-oxohexanoate cyclation | 2-Oxo-6-aminocaproate <=> H2O + delta1-Piperideine-2-carboxylate | cytosol | - | - | -